Pathway: Amino sugar and nucleotide sugar metabolism - Achromobacter xylosoxidans NCTC10807
KEGG pathway axx00520
Organism: Achromobacter xylosoxidans NCTC10807 (Prokaryotes > Bacteria > Betaproteobacteria > Achromobacter)
Derived from the reference map by orthology, which does not show that the pathway is active here.
Class: Metabolism > Carbohydrate metabolism

UDP-MurNAc biosynthesis, Fru-6P => UDP-MurNAc (module M00995, complete in this genome):
1. D-Fructose 6-phosphate => D-Glucosamine 6-phosphate. L-Glutamine + D-Fructose 6-phosphate <=> L-Glutamate + D-Glucosamine 6-phosphate (R00768, EC 2.6.1.16). Catalysed by glutamine---fructose-6-phosphate transaminase (isomerizing): glmS (ERS451415_00247).
2. D-Glucosamine 6-phosphate <=> alpha-D-Glucosamine 1-phosphate. alpha-D-Glucosamine 1-phosphate <=> D-Glucosamine 6-phosphate (R02060, EC 5.4.2.10). Catalysed by phosphoglucosamine mutase: glmM (ERS451415_04826).
3. alpha-D-Glucosamine 1-phosphate => N-Acetyl-alpha-D-glucosamine 1-phosphate. Acetyl-CoA + alpha-D-Glucosamine 1-phosphate <=> CoA + N-Acetyl-alpha-D-glucosamine 1-phosphate (R05332, EC 2.3.1.157). Catalysed by bifunctional UDP-N-acetylglucosamine pyrophosphorylase / glucosamine-1-phosphate N-acetyltransferase: glmU (ERS451415_00242).
4. N-Acetyl-alpha-D-glucosamine 1-phosphate => UDP-N-acetyl-alpha-D-glucosamine. UTP + N-Acetyl-alpha-D-glucosamine 1-phosphate <=> Diphosphate + UDP-N-acetyl-alpha-D-glucosamine (R00416, EC 2.7.7.23). Catalysed by bifunctional UDP-N-acetylglucosamine pyrophosphorylase / glucosamine-1-phosphate N-acetyltransferase: glmU.
5. UDP-N-acetyl-alpha-D-glucosamine => UDP-N-acetyl-3-(1-carboxyvinyl)-D-glucosamine. Phosphoenolpyruvate + UDP-N-acetyl-alpha-D-glucosamine <=> UDP-N-acetyl-3-(1-carboxyvinyl)-D-glucosamine + Orthophosphate (R00660, EC 2.5.1.7). Catalysed by UDP-N-acetylglucosamine 1-carboxyvinyltransferase: murA_2 (ERS451415_03590), murA_1 (ERS451415_00197).
6. UDP-N-acetyl-3-(1-carboxyvinyl)-D-glucosamine => UDP-N-acetylmuramate. UDP-N-acetylmuramate + NAD+ <=> UDP-N-acetyl-3-(1-carboxyvinyl)-D-glucosamine + NADH + H+ (R03191, EC 1.3.1.98). Catalysed by UDP-N-acetylmuramate dehydrogenase: murB (ERS451415_01201). Alternatively: UDP-N-acetylmuramate + NADP+ <=> UDP-N-acetyl-3-(1-carboxyvinyl)-D-glucosamine + NADPH + H+ (R03192, EC 1.3.1.98). Catalysed by UDP-N-acetylmuramate dehydrogenase: murB.

UDP-MurNAc biosynthesis, anhMurNAc => UDP-MurNAc (module M00996, complete in this genome):
1. 1,6-Anhydro-N-acetyl-beta-muramate => N-Acetylmuramic acid 6-phosphate. ATP + 1,6-Anhydro-N-acetyl-beta-muramate + H2O <=> ADP + N-Acetylmuramic acid 6-phosphate (R12755, EC 2.7.1.170). Catalysed by anhydro-N-acetylmuramic acid kinase: anmK (ERS451415_00677).
2. N-Acetylmuramic acid 6-phosphate => N-Acetylmuramate. N-Acetylmuramic acid 6-phosphate + H2O <=> N-Acetylmuramate + Orthophosphate (R11785, EC 3.1.3.105). Catalysed by N-acetyl-D-muramate 6-phosphate phosphatase: gph_2 (ERS451415_01601).
3. N-Acetylmuramate => N-Acetylmuramic acid alpha-1-phosphate. N-Acetylmuramate + ATP <=> N-Acetylmuramic acid alpha-1-phosphate + ADP (R11024, EC 2.7.1.221). Catalysed by N-acetylmuramate 1-kinase: ERS451415_00868.
4. N-Acetylmuramic acid alpha-1-phosphate => UDP-N-acetylmuramate. N-Acetylmuramic acid alpha-1-phosphate + UTP <=> UDP-N-acetylmuramate + Diphosphate (R11025, EC 2.7.7.99). Catalysed by N-acetyl-alpha-D-muramate 1-phosphate uridylyltransferase: rmlA_1 (ERS451415_00867).

GDP-D-Rha4N biosynthesis, Fru-6P => GDP-D-Rha4N (module M01006, complete in this genome):
1. D-Fructose 6-phosphate <=> D-Mannose 6-phosphate. D-Mannose 6-phosphate <=> D-Fructose 6-phosphate (R00772, EC 5.3.1.8). Catalysed by mannose-1-phosphate guanylyltransferase / mannose-6-phosphate isomerase: algA (ERS451415_04357).
2. D-Mannose 6-phosphate <=> D-Mannose 1-phosphate (R01818, EC 5.4.2.8). Catalysed by phosphomannomutase / phosphoglucomutase: algC_2 (ERS451415_05389), algC_1 (ERS451415_04352).
3. D-Mannose 1-phosphate <=> GDP-mannose. GTP + D-Mannose 1-phosphate <=> Diphosphate + GDP-mannose (R00885, EC 2.7.7.13). Catalysed by mannose-1-phosphate guanylyltransferase / mannose-6-phosphate isomerase: algA.
4. GDP-mannose => GDP-4-dehydro-6-deoxy-D-mannose. GDP-mannose <=> GDP-4-dehydro-6-deoxy-D-mannose + H2O (R00888, EC 4.2.1.47). Catalysed by GDPmannose 4,6-dehydratase: gmd (ERS451415_04359).
5. GDP-4-dehydro-6-deoxy-D-mannose => GDP-4-amino-4,6-dideoxy-alpha-D-mannose. GDP-4-amino-4,6-dideoxy-alpha-D-mannose + 2-Oxoglutarate <=> GDP-4-dehydro-6-deoxy-D-mannose + L-Glutamate (R10460, EC 2.6.1.102). Catalysed by perosamine synthetase: arnB_3 (ERS451415_06039).

UDP-Glc biosynthesis, Glc => UDP-Glc (module M00549, partly present):
1. alpha-D-Glucose => alpha-D-Glucose 6-phosphate. Reaction R01786 or R02189. No gene is listed for this step.
2. alpha-D-Glucose 6-phosphate <=> D-Glucose 1-phosphate. D-Glucose 1-phosphate <=> alpha-D-Glucose 6-phosphate (R00959, EC 5.4.2.2). Catalysed by phosphomannomutase / phosphoglucomutase: algC_2, algC_1.
3. D-Glucose 1-phosphate <=> UDP-glucose. UTP + D-Glucose 1-phosphate <=> Diphosphate + UDP-glucose (R00289, EC 2.7.7.9). Catalysed by UTP--glucose-1-phosphate uridylyltransferase: gtaB_2 (ERS451415_01330), gtaB_1 (ERS451415_01022).

UDP-Xyl/L-Ara biosynthesis, UDP-Glc => UDP-Xyl => UDP-L-Ala (module M00997, partly present):
1. UDP-glucose => UDP-glucuronate. UDP-glucose + H2O + 2 NAD+ <=> UDP-glucuronate + 2 NADH + 2 H+ (R00286, EC 1.1.1.22). Catalysed by UDPglucose 6-dehydrogenase: tuaD_1 (ERS451415_00244).
2. UDP-glucuronate => UDP-D-xylose. UDP-glucuronate <=> UDP-D-xylose + CO2 (R01384, EC 4.1.1.35). Catalysed by UDP-glucuronate decarboxylase: strE_1 (ERS451415_04209).
3. UDP-D-xylose <=> UDP-L-arabinose. Reaction R01473. No gene is listed for this step.

Further reactions:
- UDP-glucose <=> UDP-alpha-D-galactose (R00291, EC 5.1.3.2). Catalysed by UDP-glucose 4-epimerase: galE (ERS451415_04350), strE_3 (ERS451415_05535), strE_5 (ERS451415_06054).
- UDP-N-acetyl-alpha-D-glucosamine <=> UDP-N-acetyl-D-galactosamine (R00418, EC 5.1.3.7). Catalysed by UDP-N-acetylglucosamine/UDP-N-acetyl-alpha-D-glucosaminouronate 4-epimerase: strE_2 (ERS451415_05398).
- UDP-N-acetyl-alpha-D-glucosamine <=> UDP-N-acetyl-D-mannosamine (R00420, EC 5.1.3.14). Catalysed by UDP-N-acetylglucosamine 2-epimerase (non-hydrolysing): wecB (ERS451415_01597).
- N-Acetyl-D-glucosamine => N-Acetyl-alpha-D-glucosamine 1-phosphate. N-Acetyl-D-glucosamine + ATP <=> N-Acetyl-alpha-D-glucosamine 1-phosphate + ADP (R08968, EC 2.7.1.162, 2.7.1.-). Catalysed by N-acetylmuramate 1-kinase: ERS451415_00868.
- Chitobiose => N-Acetyl-D-glucosamine. Chitobiose + H2O <=> 2 N-Acetyl-D-glucosamine (R00022, EC 3.2.1.52). Catalysed by beta-N-acetylhexosaminidase: nagZ (ERS451415_04634).
- alpha-D-Glucose 6-phosphate <=> beta-D-Fructose 6-phosphate (R02740, EC 5.3.1.9). Catalysed by glucose-6-phosphate isomerase: pgi_2 (ERS451415_05390), pgi_1 (ERS451415_04351), pgiB (ERS451415_04225).
- alpha-D-Glucose 6-phosphate <=> D-Fructose 6-phosphate (R13199, EC 5.3.1.9). Catalysed by glucose-6-phosphate isomerase: pgi_2, pgi_1, pgiB.
- D-Mannose => D-Mannose 6-phosphate. Protein N(pi)-phospho-L-histidine + D-Mannose <=> Protein histidine + D-Mannose 6-phosphate (R02630, EC 2.7.1.191). Catalysed by mannose PTS system EIIA component: manX (ERS451415_02070).
- GDP-L-fucose <=> GDP-4-dehydro-6-deoxy-D-mannose. GDP-L-fucose + NADP+ <=> GDP-4-dehydro-6-deoxy-D-mannose + NADPH + H+ (R05692, EC 1.1.1.271). Catalysed by GDP-L-fucose synthase: fcl (ERS451415_04360).

Other genes on the map:
- gfo (ERS451415_06023): Glucose--fructose oxidoreductase precursor [K13020; EC 1.1.1.335]
- arnB_1 (ERS451415_06025): UDP-4-amino-4-deoxy-L-arabinose--oxoglutarate aminotransferase [K13017; EC 2.6.1.98]
- dapH (ERS451415_06024): 2%2C3%2C4%2C5-tetrahydropyridine-2%2C6-dicarboxy late N-acetyltransferase [K13018; EC 2.3.1.201]
- algD (ERS451415_02720): GDP-mannose 6-dehydrogenase [K02474; EC 1.1.1.136, 1.1.1.-]
- tuaD_2 (ERS451415_05399): UDP-glucose 6-dehydrogenase tuaD [K02474; EC 1.1.1.136, 1.1.1.-]
- ascD_1 (ERS451415_00317): CDP-6-deoxy-L-threo-D-glycero-4-hexulose-3-dehyd rase reductase [K00523; EC 1.17.1.1]
- ascD_2 (ERS451415_01961): CDP-6-deoxy-L-threo-D-glycero-4-hexulose-3-dehyd rase reductase [K00523; EC 1.17.1.1]
- ascD_3 (ERS451415_04070): CDP-6-deoxy-L-threo-D-glycero-4-hexulose-3-dehyd rase reductase [K00523; EC 1.17.1.1]

Compounds on the reference map, across all species:
UDP-glucose; D-Glucose; UDP-N-acetyl-alpha-D-glucosamine; UDP-alpha-D-galactose; D-Fructose 6-phosphate; D-Fructose; GDP-mannose; D-Glucose 1-phosphate; CMP-N-acetylneuraminate; N-Acetyl-D-glucosamine; D-Mannose; UDP-glucuronate; D-Xylose; UDP-D-xylose; D-Glucuronate; UDP-N-acetyl-D-galactosamine; D-Arabinose; L-Arabinose; alpha-D-Glucose; N-Acetylneuraminate; D-Mannose 6-phosphate; GDP-L-fucose; D-Glucosamine; D-Galacturonate; D-Glucosamine 6-phosphate; N-Acetyl-D-glucosamine 6-phosphate; GDP-glucose; alpha-D-Galactose 1-phosphate; Chitin; ADP-glucose; CDP-glucose; UDP-D-galacturonate; D-Mannose 1-phosphate; N-Acetyl-D-mannosamine; alpha-D-Glucose 6-phosphate; Pectin; Chitosan; UDP-L-arabinose; GDP-D-mannuronate; alpha-D-Galactose; Ferricytochrome b5; Ferrocytochrome b5; L-Fucose; UDP-N-acetylmuramate; N-Acetyl-D-galactosamine; UDP-N-acetyl-D-mannosamine; CDP-4-dehydro-6-deoxy-D-glucose; GDP-4-dehydro-6-deoxy-D-mannose; UDP-apiose; Chitobiose; CDP-abequose; UDP-L-rhamnose; GDP-L-galactose; 1,4-beta-D-Xylan; Arabinan; N-Acetylmuramate; GDP-6-deoxy-D-talose; L-Fucose 1-phosphate; GDP-6-deoxy-D-mannose; N-Glycoloyl-neuraminate; CDP-3,6-dideoxy-D-glucose; CDP-3,6-dideoxy-D-mannose; CMP-N-glycoloylneuraminate; UDP-alpha-D-galactofuranose; beta-L-Arabinose 1-phosphate; 1-Phospho-alpha-D-galacturonate; UDP-4-dehydro-6-deoxy-D-glucose; N-Acetyl-D-mannosamine 6-phosphate; CDP-4-dehydro-3,6-dideoxy-D-glucose; N-Acetyl-alpha-D-glucosamine 1-phosphate; UDP-N-acetyl-2-amino-2-deoxy-D-glucuronate; UDP-2-acetamido-4-dehydro-2,6-dideoxyglucose; UDP-2-acetamido-4-amino-2,4,6-trideoxy-alpha-D-glucose; UDP-N-acetyl-3-(1-carboxyvinyl)-D-glucosamine; D-Glucuronate 1-phosphate; D-Glucosaminide; alpha-D-Glucosamine 1-phosphate; UDP-N-acetyl-D-mannosaminouronate; N-Acetylneuraminate 9-phosphate; D-Galactosamine 6-phosphate; UDP-6-sulfoquinovose; UDP-N-acetyl-D-galactosaminuronic acid; GDP-L-gulose; UDP-L-Ara4N; UDP-L-Ara4FN; UDP-L-Ara4O; Undecaprenyl phosphate alpha-L-Ara4FN; Undecaprenyl phosphate alpha-L-Ara4N; alpha-D-Arabinopyranose 1-phosphate; N-Acetylmuramic acid 6-phosphate; GDP-D-arabinopyranose; CDP-4-dehydro-3,6-dideoxy-D-glucose epimer; CDP-ascarylose; UDP-4-keto-rhamnose; N-Acetyl-alpha-D-galactosamine 1-phosphate; UDP-L-arabinofuranose; UDP-2,3-diacetamido-2,3-dideoxy-alpha-D-glucuronate; UDP-2,3-diacetamido-2,3-dideoxy-alpha-D-mannuronate; 1,6-Anhydro-N-acetyl-beta-muramate; UDP-2-acetamido-2,6-dideoxy-beta-L-arabino-hexos-4-ulose; UDP-4-amino-4,6-dideoxy-N-acetyl-beta-L-altrosamine; UDP-2,4-bis(acetamido)-2,4,6-trideoxy-beta-L-altropyranose; 2,4-Bis(acetamido)-2,4,6-trideoxy-beta-L-altropyranose; Pseudaminic acid; CMP-pseudaminic acid; UDP-N,N'-diacetylbacillosamine; UDP-2-acetamido-3-amino-2,3-dideoxy-alpha-D-glucuronate; UDP-2-acetamido-2-deoxy-alpha-D-ribo-hex-3-uluronate; N,N'-Diacetyllegionaminate; CMP-N,N'-diacetyllegionaminate; 2,4-Diacetamido-2,4,6-trideoxy-D-mannopyranose; GDP-4-amino-4,6-dideoxy-alpha-D-mannose; GDP-4-acetamido-4,6-dideoxy-alpha-D-mannose; 3-Deoxy-D-glycero-D-galacto-non-2-ulopyranosonate; N-Acetylmuramic acid alpha-1-phosphate; 3-Deoxy-D-glycero-D-galacto-non-2-ulopyranosonate 9-phosphate; CMP-3-deoxy-D-glycero-D-galacto-non-2-ulopyranosonate; alpha-D-Galactosamine 1-phosphate

Modules complete in this genome:
- UDP-GlcNAc biosynthesis, prokaryotes, Fru-6P => UDP-GlcNAc (M00909)
- UDP-MurNAc biosynthesis, Fru-6P => UDP-MurNAc (M00995)
- GDP-D-Rha4N biosynthesis, Fru-6P => GDP-D-Rha4N (M01006)
- UDP-MurNAc biosynthesis, anhMurNAc => UDP-MurNAc (M00996)
- GDP-Man biosynthesis, Fru-6P => GDP-Man (M01000)

Related pathways:
- Glycolysis / Gluconeogenesis; Pentose and glucuronate interconversions; Fructose and mannose metabolism; Galactose metabolism; Ascorbate and aldarate metabolism; Starch and sucrose metabolism; Polyketide sugar unit biosynthesis; Acarbose and validamycin biosynthesis; Lipopolysaccharide biosynthesis; Peptidoglycan biosynthesis
